AGORA 1.03 Corynebacterium tuberculostearicum SK141: Vitamin B12 metabolism
Organism: Corynebacterium tuberculostearicum SK141
11 reactions and 5 genes.

reaction | equation | compartment | EC | gene rule | PMID
Cobinamide adenyltransferase | ATP + Cobinamide + H+ ⇌ Adenosyl cobinamide + triphosphate(5-) | cytosol | 2.5.1.17 | unknown gene | -
Adenosyl cobinamide kinase | Adenosyl cobinamide + ATP → Adenosyl cobinamide phosphate + ADP + H+ | cytosol | 2.7.1.156 | unknown gene | -
Adenosyl cobinamide phosphate guanyltransferase | Adenosyl cobinamide phosphate + GTP + H+ → Adenosine-GDP-cobinamide + Diphosphate | cytosol | 2.7.7.62 | unknown gene | -
Adenosylcobalamin 5-phosphate synthase | Adenosine-GDP-cobinamide + N1-(alpha-D-ribosyl)-5,6-dimethylbenzimidazole → Adenosylcobalamin + GMP + H+ | cytosol | 2.7.8.26 | unknown gene | -
precorrin-8X methylmutase | cobalt-precorrin 8 ⇌ Cobyrinate | cytosol | 5.4.99.60 | g.2253.peg.1992 | -
precorrin-8X methylmutase | H+ + Precorrin 8 → Hydrogenobyrinate | cytosol | 5.4.99.61 | g.2253.peg.1992 | -
alpha-ribazole 5-phosphate phosphatase | N1-(5-Phospho-alpha-D-ribosyl)-5,6-dimethylbenzimidazole + H2O → phosphate + N1-(alpha-D-ribosyl)-5,6-dimethylbenzimidazole | cytosol | 3.1.3.73 | unknown gene | -
sirohydrochlorin cobaltochelatase, irreversible | Co2+ + sirohydrochlorin → cobalt-precorrin 2 + H+ | cytosol | - | g.2253.peg.909 | -
S adenosyl L methionine uroporphyrinogen III C methyltransferase | S-Adenosyl-L-methionine + Uroporphyrinogen III ⇌ S-Adenosyl-L-homocysteine + H+ + Precorrin 1 | cytosol | - | g.2253.peg.1098 or g.2253.peg.588 | -
S adenosyl L methionine precorrin 1 C methyltransferase | S-Adenosyl-L-methionine + Precorrin 1 ⇌ S-Adenosyl-L-homocysteine + dihydrosirohydrochlorin | cytosol | - | g.2253.peg.1098 or g.2253.peg.588 | -
sirohydrochlorin cobaltochelatase | Co2+ + dihydrosirohydrochlorin → cobalt-precorrin 2 + 3 H+ | cytosol | 4.99.1.3 | 553206.4.peg.138 | -